A KEGG organism pathway
Organism: Microbulbifer sp. A4B17 (Prokaryotes > Bacteria > other Gammaproteobacteria > Microbulbifer)
Projected from a reference pathway through KEGG orthologs, so not all of it need apply to this organism.

## Reaction sequence 1
1. ADP => dADP. dADP + Thioredoxin disulfide + H2O <=> Thioredoxin + ADP (R02017, EC 1.17.4.1). Catalysed by ribonucleoside-diphosphate reductase alpha chain: BTJ40_16530; ribonucleoside-diphosphate reductase beta chain: BTJ40_16535.
2. dADP <=> dATP. ATP + dADP <=> ADP + dATP (R01137, EC 2.7.4.6). Catalysed by nucleoside-diphosphate kinase: BTJ40_04605.
3. New starting compound: GDP => dGDP. dGDP + Thioredoxin disulfide + H2O <=> GDP + Thioredoxin (R02019, EC 1.17.4.1). Catalysed by ribonucleoside-diphosphate reductase alpha chain: BTJ40_16530; ribonucleoside-diphosphate reductase beta chain: BTJ40_16535.
4. dGDP <=> dGTP. ATP + dGDP <=> ADP + dGTP (R01857, EC 2.7.4.6). Catalysed by nucleoside-diphosphate kinase: BTJ40_04605.
5. New starting compound: CDP => dCDP. dCDP + Thioredoxin disulfide + H2O <=> Thioredoxin + CDP (R02024, EC 1.17.4.1). Catalysed by ribonucleoside-diphosphate reductase alpha chain: BTJ40_16530; ribonucleoside-diphosphate reductase beta chain: BTJ40_16535.
6. dCDP <=> dCTP. ATP + dCDP <=> ADP + dCTP (R02326, EC 2.7.4.6). Catalysed by nucleoside-diphosphate kinase: BTJ40_04605.
7. New starting compound: UDP <=> dUDP. dUDP + Thioredoxin disulfide + H2O <=> Thioredoxin + UDP (R02018, EC 1.17.4.1). Catalysed by ribonucleoside-diphosphate reductase alpha chain: BTJ40_16530; ribonucleoside-diphosphate reductase beta chain: BTJ40_16535.
8. dUDP <=> dUTP. ATP + dUDP <=> ADP + dUTP (R02331, EC 2.7.4.6). Catalysed by nucleoside-diphosphate kinase: BTJ40_04605.

## Reaction sequence 2
1. IMP => Xanthosine 5'-phosphate. IMP + NAD+ + H2O <=> Xanthosine 5'-phosphate + NADH + H+ (R01130, EC 1.1.1.205). Catalysed by IMP dehydrogenase: BTJ40_16070.
2. Xanthosine 5'-phosphate => GMP. ATP + Xanthosine 5'-phosphate + Ammonia <=> AMP + Diphosphate + GMP (R01230, EC 6.3.5.2). Catalysed by GMP synthase (glutamine-hydrolysing): BTJ40_16065. Alternatively: ATP + Xanthosine 5'-phosphate + L-Glutamine + H2O <=> AMP + Diphosphate + GMP + L-Glutamate (R01231, EC 6.3.5.2). Catalysed by GMP synthase (glutamine-hydrolysing): BTJ40_16065.
3. GMP <=> GDP. ATP + GMP <=> ADP + GDP (R00332, EC 2.7.4.8). Catalysed by guanylate kinase: BTJ40_21680.
4. GDP <=> GTP. ATP + GDP <=> ADP + GTP (R00330, EC 2.7.4.6). Catalysed by nucleoside-diphosphate kinase: BTJ40_04605.

## Reaction sequence 3
1. UMP <=> UDP. ATP + UMP <=> ADP + UDP (R00158, EC 2.7.4.22). Catalysed by uridylate kinase: BTJ40_15885.
2. UDP <=> UTP. ATP + UDP <=> ADP + UTP (R00156, EC 2.7.4.6). Catalysed by nucleoside-diphosphate kinase: BTJ40_04605.
3. UTP => CTP. ATP + UTP + Ammonia <=> ADP + Orthophosphate + CTP (R00571, EC 6.3.4.2). Catalysed by CTP synthase: pyrG (BTJ40_06410). Alternatively: ATP + UTP + L-Glutamine + H2O <=> ADP + Orthophosphate + CTP + L-Glutamate (R00573, EC 6.3.4.2). Catalysed by CTP synthase: pyrG.
4. CTP <=> CDP. ATP + CDP <=> ADP + CTP (R00570, EC 2.7.4.6). Catalysed by nucleoside-diphosphate kinase: BTJ40_04605.

## Reaction sequence 4
1. IMP => N6-(1,2-Dicarboxyethyl)-AMP. GTP + IMP + L-Aspartate <=> GDP + Orthophosphate + N6-(1,2-Dicarboxyethyl)-AMP (R01135, EC 6.3.4.4). Catalysed by adenylosuccinate synthase: BTJ40_01440.
2. N6-(1,2-Dicarboxyethyl)-AMP => AMP. N6-(1,2-Dicarboxyethyl)-AMP <=> Fumarate + AMP (R01083, EC 4.3.2.2). Catalysed by adenylosuccinate lyase: BTJ40_10070.
3. AMP <=> ADP. ATP + AMP <=> 2 ADP (R00127, EC 2.7.4.3). Catalysed by adenylate kinase: BTJ40_15400.
4. ADP <=> ATP. ATP + NDP <=> ADP + Nucleoside triphosphate (R00331, EC 2.7.4.6). Catalysed by nucleoside-diphosphate kinase: BTJ40_04605.

## Reaction sequence 5 (genes listed for only part of it)
1. UDP <=> dUDP. Reaction R02018 (BTJ40_16530, BTJ40_16535), as in step 7 of reaction sequence 1.
2. dUDP <=> dUTP. Reaction R02331 (BTJ40_04605), as in step 8 of reaction sequence 1.
3. dUTP => dUMP. Reaction R02100. No gene is listed for this step.
4. dUMP => dTMP. dUMP + 5,10-Methylenetetrahydrofolate <=> Dihydrofolate + dTMP (R02101, EC 2.1.1.45). Catalysed by thymidylate synthase: BTJ40_20115.
5. dTMP => dTDP. ATP + dTMP <=> ADP + dTDP (R02094, EC 2.7.4.9). Catalysed by dTMP kinase: BTJ40_13330.
6. dTDP <=> dTTP. ATP + dTDP <=> ADP + dTTP (R02093, EC 2.7.4.6). Catalysed by nucleoside-diphosphate kinase: BTJ40_04605.

## Reaction sequence 6 (genes listed for only part of it)
1. AMP => IMP. Reaction R00181. No gene is listed for this step.
2. IMP => Inosine. IMP + H2O <=> Inosine + Orthophosphate (R01126, EC 3.1.3.5, 3.1.3.-). Catalysed by 5'-nucleotidase: BTJ40_13245; GMP/IMP 5'-nucleotidase: BTJ40_20805.
3. From the substrate of step 1: AMP => Adenosine. AMP + H2O <=> Adenosine + Orthophosphate (R00183, EC 3.1.3.5). Catalysed by 5'-nucleotidase: BTJ40_13245.
4. Adenosine => Inosine. Adenosine + H2O <=> Inosine + Ammonia (R01560, EC 3.5.4.4). Catalysed by purine-nucleoside/S-methyl-5'-thioadenosine phosphorylase / adenosine deaminase: pgeF (BTJ40_03045).
5. Inosine <=> Hypoxanthine. Inosine + Orthophosphate <=> Hypoxanthine + alpha-D-Ribose 1-phosphate (R01863, EC 2.4.2.1). Catalysed by purine-nucleoside/S-methyl-5'-thioadenosine phosphorylase / adenosine deaminase: pgeF.
6. Hypoxanthine => Xanthine. Reaction R01768 or R01769. No gene is listed for this step.
7. Xanthine => Urate. Reaction R02103 or R02107. No gene is listed for this step.

## Reaction sequence 7 (genes listed for only part of it)
1. GMP => Guanosine. GMP + H2O <=> Guanosine + Orthophosphate (R01227, EC 3.1.3.5, 3.1.3.-). Catalysed by 5'-nucleotidase: BTJ40_13245; GMP/IMP 5'-nucleotidase: BTJ40_20805.
2. Guanosine <=> Guanine. Guanosine + Orthophosphate <=> Guanine + alpha-D-Ribose 1-phosphate (R02147, EC 2.4.2.1). Catalysed by purine-nucleoside/S-methyl-5'-thioadenosine phosphorylase / adenosine deaminase: pgeF.
3. Guanine => Xanthine. Guanine + H2O <=> Xanthine + Ammonia (R01676, EC 3.5.4.3). Catalysed by guanine deaminase: guaD (BTJ40_21985).
4. Xanthine => Urate. Reaction R02103 or R02107. No gene is listed for this step.

## Further reactions
  Adenine => Hypoxanthine. Adenine + H2O <=> Hypoxanthine + Ammonia (R01244, EC 3.5.4.2). Catalysed by adenine deaminase: BTJ40_19190.
  dGMP => Deoxyguanosine. dGMP + H2O <=> Deoxyguanosine + Orthophosphate (R01968, EC 3.1.3.5). Catalysed by 5'-nucleotidase: BTJ40_13245.
  dGMP <=> dGDP. ATP + dGMP <=> ADP + dGDP (R02090, EC 2.7.4.8). Catalysed by guanylate kinase: BTJ40_21680.
  Cytosine => Uracil. Cytosine + H2O <=> Uracil + Ammonia (R00974, EC 3.5.4.1). Catalysed by cytosine/creatinine deaminase: BTJ40_18515.
  UMP => Uridine. UMP + H2O <=> Uridine + Orthophosphate (R00963, EC 3.1.3.5). Catalysed by 5'-nucleotidase: BTJ40_13245.
  CMP => Cytidine. CMP + H2O <=> Cytidine + Orthophosphate (R00511, EC 3.1.3.5). Catalysed by 5'-nucleotidase: BTJ40_13245.
  CMP <=> CDP. ATP + CMP <=> ADP + CDP (R00512, EC 2.7.4.25). Catalysed by CMP/dCMP kinase: BTJ40_14995.
  dUMP => dUDP. ATP + dUMP <=> ADP + dUDP (R02098, EC 2.7.4.9). Catalysed by dTMP kinase: BTJ40_13330.
  dUMP => Deoxyuridine. dUMP + H2O <=> Deoxyuridine + Orthophosphate (R02102, EC 3.1.3.5). Catalysed by 5'-nucleotidase: BTJ40_13245.
  dCMP => Deoxycytidine. dCMP + H2O <=> Deoxycytidine + Orthophosphate (R01664, EC 3.1.3.5). Catalysed by 5'-nucleotidase: BTJ40_13245.
  dCMP <=> dCDP. ATP + dCMP <=> ADP + dCDP (R01665, EC 2.7.4.25). Catalysed by CMP/dCMP kinase: BTJ40_14995.
  dCTP => dUTP. dCTP + H2O <=> dUTP + Ammonia (R02325, EC 3.5.4.13). Catalysed by dCTP deaminase: BTJ40_16795.
  dTMP => Thymidine. dTMP + H2O <=> Thymidine + Orthophosphate (R01569, EC 3.1.3.5). Catalysed by 5'-nucleotidase: BTJ40_13245.
  dTTP => dTMP. dTTP + H2O <=> dTMP + Diphosphate (R11323, EC 3.6.1.9, 3.6.1.-). Catalysed by nucleoside triphosphate diphosphatase: BTJ40_15405; nucleoside triphosphate pyrophosphatase: BTJ40_17165.
  Adenosine <=> Adenine. Adenosine + Orthophosphate <=> Adenine + alpha-D-Ribose 1-phosphate (R01561, EC 2.4.2.1). Catalysed by purine-nucleoside/S-methyl-5'-thioadenosine phosphorylase / adenosine deaminase: pgeF.
  Xanthosine 5'-phosphate => Xanthosine. Xanthosine 5'-phosphate + H2O <=> Xanthosine + Orthophosphate (R02719, EC 3.1.3.5). Catalysed by 5'-nucleotidase: BTJ40_13245.
  ATP => AMP. ATP + H2O <=> AMP + Diphosphate (R00087, EC 3.6.1.9). Catalysed by nucleoside triphosphate diphosphatase: BTJ40_15405.
  ATP => dATP. ATP + Formate <=> dATP + CO2 + H2O (R11634, EC 1.1.98.6). Catalysed by ribonucleoside-triphosphate reductase (formate): BTJ40_11545.
  GTP => GMP. GTP + H2O <=> GMP + Diphosphate (R00426, EC 3.6.1.9). Catalysed by nucleoside triphosphate diphosphatase: BTJ40_15405.
  GTP => dGTP. GTP + Formate <=> dGTP + CO2 + H2O (R11633, EC 1.1.98.6). Catalysed by ribonucleoside-triphosphate reductase (formate): BTJ40_11545.
  UTP => UMP. UTP + H2O <=> UMP + Diphosphate (R00662, EC 3.6.1.9, 3.6.1.-). Catalysed by nucleoside triphosphate diphosphatase: BTJ40_15405; nucleoside triphosphate pyrophosphatase: BTJ40_17165.
  UTP => dUTP. UTP + Formate <=> dUTP + CO2 + H2O (R11635, EC 1.1.98.6). Catalysed by ribonucleoside-triphosphate reductase (formate): BTJ40_11545.
  CTP => CMP. CTP + H2O <=> CMP + Diphosphate (R00515, EC 3.6.1.9, 3.6.1.-). Catalysed by nucleoside triphosphate diphosphatase: BTJ40_15405; nucleoside triphosphate pyrophosphatase: BTJ40_17165.
  CTP => dCTP. CTP + Formate <=> dCTP + CO2 + H2O (R11636, EC 1.1.98.6). Catalysed by ribonucleoside-triphosphate reductase (formate): BTJ40_11545.
  XTP => Xanthosine 5'-phosphate. XTP + H2O <=> Xanthosine 5'-phosphate + Diphosphate (R02720, EC 3.6.1.66). Catalysed by XTP/dITP diphosphohydrolase: rdgB (BTJ40_01185).
  dIDP <=> dITP. ATP + dIDP <=> ADP + dITP (R03530, EC 2.7.4.6). Catalysed by nucleoside-diphosphate kinase: BTJ40_04605.
  dITP => 2'-Deoxyinosine 5'-phosphate. dITP + H2O <=> 2'-Deoxyinosine 5'-phosphate + Diphosphate (R03531, EC 3.6.1.66). Catalysed by XTP/dITP diphosphohydrolase: rdgB.
  2'-Deoxyinosine 5'-phosphate => Deoxyinosine. 2'-Deoxyinosine 5'-phosphate + H2O <=> Deoxyinosine + Orthophosphate (R12958, EC 3.1.3.5). Catalysed by 5'-nucleotidase: BTJ40_13245.
  IDP <=> ITP. ATP + IDP <=> ADP + ITP (R00722, EC 2.7.4.6). Catalysed by nucleoside-diphosphate kinase: BTJ40_04605.
  dAMP <=> dADP. ATP + dAMP <=> ADP + dADP (R01547, EC 2.7.4.3). Catalysed by adenylate kinase: BTJ40_15400.
  dAMP => Deoxyadenosine. dAMP + H2O <=> Deoxyadenosine + Orthophosphate (R02088, EC 3.1.3.5). Catalysed by 5'-nucleotidase: BTJ40_13245.

Name of this pathway: Nucleotide metabolism - Microbulbifer sp. A4B17
KEGG pathway mii01232
Class: Pathway map

## Modules complete in this genome
  Adenine ribonucleotide biosynthesis, IMP => ADP,ATP (M00049)
  Guanine ribonucleotide biosynthesis, IMP => GDP,GTP (M00050)
  Pyrimidine ribonucleotide biosynthesis, UMP => UDP/UTP,CDP/CTP (M00052)
  Deoxyribonucleotide biosynthesis, ADP/GDP/CDP/UDP => dATP/dGTP/dCTP/dUTP (M00053)
